Organism: Homo sapiens
Category: Metabolic

Description:
A triglyceride (TG, triacylglycerol, TAG, or triacylglyceride) is an ester derived from glycerol and three fatty acids. Triglycerides are the main constituents of body fat in humans and other animals, as well as vegetable fat. They are also present in the blood to enable the bidirectional transference of adipose fat and blood glucose from the liver, and are a major component of human skin oils. (Wikipedia) De novo biosynthesis of triglycerides is also known as the phosphatidic acid pathway, and it is mainly associated with the liver and adipose tissue. All membrane-localized enzymes are coloured dark green in the image. First, dihydroxyacetone phosphate (or glycerone phosphate) from glycolysis is used by the cytosolic enzyme glycerol-3-phosphate dehydrogenase [NAD(+)] to synthesize sn-glycerol 3-phosphate. Second, the mitochondrial outer membrane enzyme glycerol-3-phosphate acyltransferase esterifies an acyl-group to the sn-1 position of sn-glycerol 3-phosphate to form 1-acyl-sn-glycerol 3-phosphate (lysophosphatidic acid or LPA). The next three steps are localized to the endoplasmic reticulum membrane. The enzyme 1-acyl-sn-glycerol-3-phosphate acyltransferase converts LPA into phosphatidic acid (1,2-diacyl-sn-glycerol 3-phosphate) by esterifying an acyl-group to the sn-2 position of the glycerol backbone. Next, magnesium-dependent phosphatidate phosphatase catalyzes the conversion of phosphatidic acid into diacylglycerol. Last, the enzyme diacylglycerol O-acyltransferase synthesizes triacylglycerol from diacylglycerol and a fatty acyl-CoA.

Proteins:
Glycerol-3-phosphate acyltransferase 1, mitochondrial (GPAM, Q9HCL2); Glycerol-3-phosphate dehydrogenase [NAD(+)], cytoplasmic (GPD1, P21695); 1-acyl-sn-glycerol-3-phosphate acyltransferase alpha (AGPAT1, Q99943); Diacylglycerol O-acyltransferase 1 (DGAT1, O75907); Phosphatidate phosphatase LPIN1 (LPIN1, Q14693)

Metabolites:
Coenzyme A; DG(24:1(15Z)/18:2(9Z,12Z)/0:0); Dihydroxyacetone phosphate; Docosadienoyl-CoA; Glycerol 3-phosphate; Hydrogen Ion; LPA(24:1(15Z)/0:0); Linoleoyl-CoA; NAD; NADH; Nervonoyl-CoA; PA(24:1(15Z)/18:2(9Z,12Z)); Phosphate; TG(24:1(15Z)/18:2(9Z,12Z)/22:2(13Z,16Z)); Water

Steps:
1. NADH + Dihydroxyacetone phosphate + Hydrogen Ion => NAD + Glycerol 3-phosphate; enzyme: Glycerol-3-phosphate dehydrogenase [NAD(+)], cytoplasmic (GPD1)
2. Nervonoyl-CoA + Glycerol 3-phosphate => Coenzyme A + LPA(24:1(15Z)/0:0); enzyme: Glycerol-3-phosphate acyltransferase 1, mitochondrial (GPAM)
3. Linoleoyl-CoA + LPA(24:1(15Z)/0:0) => Coenzyme A + PA(24:1(15Z)/18:2(9Z,12Z)); enzyme: 1-acyl-sn-glycerol-3-phosphate acyltransferase alpha (AGPAT1)
4. Water + PA(24:1(15Z)/18:2(9Z,12Z)) => DG(24:1(15Z)/18:2(9Z,12Z)/0:0) + Phosphate; enzyme: Phosphatidate phosphatase LPIN1 (LPIN1)
5. DG(24:1(15Z)/18:2(9Z,12Z)/0:0) + Docosadienoyl-CoA => TG(24:1(15Z)/18:2(9Z,12Z)/22:2(13Z,16Z)) + Coenzyme A; enzyme: Diacylglycerol O-acyltransferase 1 (DGAT1)

Linked pathways:
Glycolysis via Dihydroxyacetone phosphate

References:
PMID 18238778, PMID 21873652, PMID 16214399, PMID 8944226, PMID 24549054, PMID 7772607, PMID 14702039, PMID 17974005

Pathway: De Novo Triacylglycerol Biosynthesis TG(24:1(15Z)/18:2(9Z,12Z)/22:2(13Z,16Z)) (SMP0023976, PW024851)